1160721.7 (emmamglass/ProbioticsAndWomensHealth): Phenylalanine metabolism
Organism: Ruminococcus bicirculans (ex Wegman et al. 2014)
7 reactions and 9 genes.
The model file names no subsystems; reactions are grouped by the subsystem or pathway that their identifiers have in BiGG, VMH, KEGG or MetaCyc, so a group may be only a fragment of its pathway.
Identifiers like rus:RBI_I00024 are KEGG genes, often of other species, which seem to stand in for this genome's matching genes.

reaction | equation | compartment | EC | gene rule | PMID
rxn38254_c: Phenylalanine Transaminase | Phenylpyruvate + L-Glutamate <-> L-Phenylalanine + 2-Oxoglutarate | cytosol | 2.6.1.1, 2.6.1.5, 2.6.1.57 | rus:RBI_I00024 or mdv:C5Q96_00430 | -
rxn32389_c: 2-phenylacetamide amidohydrolase | 2-Phenylacetamide + H2O + H+ <-> NH3 + PACT | cytosol | 3.5.1.4 | lagg:B0E33_10030 | -
rxn30045_c: Phenylacetate-Coa Ligase | PACT + ATP + CoA -> Phenylacetyl-CoA + PPi + AMP + 2 H+ | cytosol | 6.2.1.30 | rus:RBI_II00507 or dalk:DSCA_28400 or dwd:DSCW_47150 or dba:Dbac_1405 | -
rxn00540_c: 4-Hydroxy-2-Oxopentanoate Pyruvate-Lyase (Acetaldehyde-Forming) | Pyruvate + Acetaldehyde <-> 4-Hydroxy-2-oxovalerate | cytosol | 4.1.3.39 | rus:RBI_II00345 | -
rxn32711_c: Acetaldehyde Dehydrogenase (Acetylating) | NAD + CoA + Acetaldehyde <-> NADH + Acetyl-CoA + H+ | cytosol | 1.2.1.10 | rus:RBI_I01221 | -
rxn00598_c: Succinyl-CoA:acetyl-CoA C-acyltransferase | Acetyl-CoA + Succinyl-CoA <-> 3-Oxoadipyl-CoA + CoA | cytosol | 2.3.1.-, 2.3.1.16, 2.3.1.174 | - | -
rxn04750_c: (S)-3-hydroxyacyl-CoA:NAD+ oxidoreductase | (3S)-3-Hydroxyadipyl-CoA + NAD <-> NADH + H+ + 3-Oxoadipyl-CoA | cytosol | 1.1.1.157, 1.1.1.35 | - | -